One subsystem of AAA028K15 (celawson87/reverseEcology), a genome-scale metabolic model of an organism or community that the file does not name: 9 reactions and 8 genes.
The model file names no subsystems; reactions are grouped by the subsystem or pathway that their identifiers have in BiGG, VMH, KEGG or MetaCyc, so a group may be only a fragment of its pathway.

1. L-Proline:NAD+ 5-oxidoreductase, EC 1.5.1.2
   L-Proline <-> 1-Pyrroline-5-carboxylate  (cytosol)
   Genes: AAA028K15_CDS_510

2. L-Proline:NADP+ 5-oxidoreductase, EC 1.5.1.2
   L-Proline <-> 1-Pyrroline-5-carboxylate  (cytosol)
   Genes: AAA028K15_CDS_510

3. N2-Acetyl-L-ornithine:2-oxoglutarate aminotransferase, EC 2.6.1.11
   N-Acetylornithine <-> 2-Acetamido-5-oxopentanoate  (cytosol)
   Genes: AAA028K15_CDS_682

4. ATP:L-glutamate 5-phosphotransferase, EC 2.7.2.11
   L-Glutamate <-> L-Glutamyl 5-phosphate  (cytosol)
   Genes: AAA028K15_CDS_709

5. 4-Aminobutyraldehyde:NAD+ oxidoreductase, EC 1.2.1.3
   4-Aminobutanal -> GABA  (cytosol)
   Genes: AAA028K15_CDS_724 or AAA028K15_CDS_810

6. 4-aminobutanal:NAD+ 1-oxidoreductase, EC 1.2.1.-, 1.2.1.19, 1.2.1.3
   4-Aminobutanal -> GABA  (cytosol)
   Genes: AAA028K15_CDS_724 or AAA028K15_CDS_810

7. Carbamoyl-phosphate:L-ornithine carbamoyltransferase, EC 2.1.3.3
   Ornithine + Carbamoylphosphate -> Citrulline  (cytosol)
   Genes: AAA028K15_CDS_681

8. ATP:N-acetyl-L-glutamate 5-phosphotransferase, EC 2.7.2.8
   N-Acetyl-L-glutamate <-> n-acetylglutamyl-phosphate  (cytosol)
   Genes: AAA028K15_CDS_683

9. N-Acetyl-L-glutamate-5-semialdehyde:NADP+ 5-oxidoreductase, EC 1.2.1.38
   n-acetylglutamyl-phosphate -> 2-Acetamido-5-oxopentanoate  (cytosol)
   Genes: AAA028K15_CDS_684

Genes: AAA028K15_CDS_510, AAA028K15_CDS_682, AAA028K15_CDS_709, AAA028K15_CDS_724, AAA028K15_CDS_810, AAA028K15_CDS_684, AAA028K15_CDS_681, AAA028K15_CDS_683

Subsystem: Arginine and proline metabolism